Clostridium_sp_M62 (aitorres2/Analysis-of-Metabolic-Interactions-in-a-Synthetic-Consortium-Including-Butyrogenic-Gut-Microbes): ammonia assimilation cycle II
Organism: an organism or community that the file does not name
3 reactions and 1 gene.

- NH3 + ATP + L-Glutamate => Phosphate + H+ + ADP + L-Glutamine in the cytosol. L-Glutamate:ammonia ligase (ADP-forming) (EC 6.3.1.2), encoded by contig_36_20972_19707.
- NH3 + ATP + Undecaprenyl-diphospho-N-acetylmuramoyl-(N-acetylglucosamine)-L-alanyl-D-glutamyl-L-lysyl-D-alanyl-D-alanine => Phosphate + H+ + ADP + Undecaprenyl-diphospho-N-acetylmuramoyl-(N-acetylglucosamine)-L-alanyl-D-glutaminyl-L-lysyl-D-alanyl-D-alanine in the cytosol. glutamine synthetase, putative (EC 6.3.1.2), encoded by contig_36_20972_19707.
- NH3 + ATP + Undecaprenyl-diphospho-N-acetylmuramoyl--N-acetylglucosamine-L-ala-D-glu-meso-2-6-diaminopimeloyl-D-ala-D-ala => Phosphate + H+ + ADP + Undecaprenyl-diphospho-N-acetylmuramoyl-(N-acetylglucosamine)-L-alanyl-D-glutaminyl-meso-2,6-diaminopimeloyl-D-alanyl-D-alanine in the cytosol. glutamine synthetase, putative (EC 6.3.1.2), encoded by contig_36_20972_19707.